One subsystem of AGORA2 Vibrio cholerae O1 biovar El Tor str N16961, a genome-scale metabolic model of Vibrio cholerae O1 biovar El Tor str N16961, version 2.01: 16 reactions and 15 genes.

1. ATP phosphoribosyltransferase, EC 2.4.2.17
   ATP + 5-Phospho-alpha-D-ribose 1-diphosphate → Diphosphate + 1-(5-Phosphoribosyl)-ATP  (cytosol)
   Genes: VC1132

2. phosphoribosyl-ATP pyrophosphatase, EC 3.6.1.31
   H2O + 1-(5-Phosphoribosyl)-ATP → H+ + Diphosphate + 1-(5-Phosphoribosyl)-AMP  (cytosol)
   Genes: VC1139 and VC1139

3. phosphoribosyl-AMP cyclohydrolase, EC 3.5.4.19
   H2O + 1-(5-Phosphoribosyl)-AMP → 1-(5-Phosphoribosyl)-5-[(5-phosphoribosylamino)methylideneamino]imidazole-4-carboxamide  (cytosol)
   Genes: VC1139 and VC1139

4. 1-(5-phosphoribosyl)-5-[(5-phosphoribosylamino)methylideneamino)imidazole-4-carboxamide isomerase, EC 5.3.1.16
   1-(5-Phosphoribosyl)-5-[(5-phosphoribosylamino)methylideneamino]imidazole-4-carboxamide ⇌ 5-[(5-phospho-1-deoxyribulos-1-ylamino)methylideneamino]-1-(5-phosphoribosyl)imidazole-4-carboxamide  (cytosol)
   Genes: VC1137

5. Imidazole-glycerol-3-phosphate synthase, EC 2.4.2.-
   L-glutamine + 5-[(5-phospho-1-deoxyribulos-1-ylamino)methylideneamino]-1-(5-phosphoribosyl)imidazole-4-carboxamide → 5-Amino-1-(5-Phospho-D-ribosyl)imidazole-4-carboxamide + D-erythro-1-(Imidazol-4-yl)glycerol 3-phosphate + L-glutamate + H+  (cytosol)
   Genes: VC1138 and VC1136

6. imidazoleglycerol-phosphate dehydratase, EC 4.2.1.19
   D-erythro-1-(Imidazol-4-yl)glycerol 3-phosphate → H2O + 3-(Imidazol-4-yl)-2-oxopropyl phosphate  (cytosol)
   Genes: VC1135

7. Histidinol-phosphate aminotransferase (EC 2.6.1.9)
   2-Oxoglutarate + L-Histidinol phosphate ⇌ L-glutamate + 3-(Imidazol-4-yl)-2-oxopropyl phosphate  (cytosol)
   Genes: unknown gene and VC1134

8. histidinol-phosphatase, EC 3.1.3.15
   H2O + L-Histidinol phosphate → L-Histidinol + phosphate  (cytosol)
   Genes: VC1135

9. L-histidinol:NAD+ oxidoreductase
   L-Histidinol + NAD+ ⇌ H+ + L-Histidinal + NADH  (cytosol)
   Genes: VC1133

10. L-histidinal:NAD+ oxidoreductase
   H2O + L-Histidinal + NAD+ → 2 H+ + L-histidine + NADH  (cytosol)
   Genes: VC1133

11. Histidase, EC 4.3.1.3
   L-histidine → Ammonium + Urocanate  (cytosol)
   Genes: VC1202

12. Urocanase, EC 4.2.1.49
   H2O + Urocanate → 4-Imidazolone-5-propanoate  (cytosol)
   Genes: VC1203

13. Imidazolonepropionase, EC 3.5.2.7
   4-Imidazolone-5-propanoate + H2O → N-Formimidoyl-L-glutamate + H+  (cytosol)
   Genes: VC1205

14. formimidoylglutamase, EC 3.5.3.8
   N-Formimidoyl-L-glutamate + H2O + H+ → Formamide + L-glutamate  (cytosol)
   Genes: VC1204

15. Glutamate Formimidoyltransferase, EC 2.1.2.5, 4.3.1.4
   N-Formimidoyl-L-glutamate + H+ + 5,6,7,8-Tetrahydrofolate → 5-Formiminotetrahydrofolate + L-glutamate  (cytosol)

16. Imidazole Acetaldeyde Dehydrogenase, EC 1.2.1.3
   H2O + imidazole-4-acetaldehyde + NAD+ → 2 H+ + imidazol-4-ylacetate + NADH  (cytosol)
   Genes: VC1819 or VCA1067 or VC0819

Subsystem: Histidine metabolism